Vitamin B6 metabolism in Homo sapiens
Subsystem of model_modified (SysBioChalmers/EnzymeConstrained_humanModels), a genome-scale metabolic model of Homo sapiens. It holds 10 reactions and 7 genes.

- H2O + pyridoxal-phosphate -> Pi + pyridoxal in the cytosol. HMR_4064 (EC 3.1.3.74), encoded by SH3BP1 or ENSG00000100101 or PHOSPHO2 or ENSG00000213160 or PDXP. PMID 1322411, 14522954.
- ATP + pyridoxal -> ADP + H+ + pyridoxal-phosphate in the cytosol. HMR_4065 (EC 2.7.1.35), encoded by PDXK. PMID 6088736.
- H2O2 + pyridoxal <-> O2 + pyridoxine in the cytosol. HMR_4071 (EC 1.1.3.12, 1.4.3.5), encoded by PNPO. PMID 6088736, 9601034.
- ATP + pyridoxine -> ADP + H+ + pyridoxine-phosphate in the cytosol. HMR_4066 (EC 2.7.1.35), encoded by PDXK. PMID 6088736.
- O2 + pyridoxine-phosphate -> H2O2 + pyridoxal-phosphate in the cytosol. HMR_4067 (EC 1.4.3.5), encoded by PNPO. PMID 6088736, 9601034.
- H2O + pyridoxine-phosphate -> Pi + pyridoxine in the cytosol. HMR_8725 (EC 3.1.3.74), encoded by PHOSPHO2 or PDXP.
- ATP + pyridoxamine -> ADP + H+ + pyridoxamine-phosphate in the cytosol. HMR_4068 (EC 2.7.1.35), encoded by PDXK. PMID 6088736.
- H2O + O2 + pyridoxamine-phosphate -> H+ + H2O2 + NH3 + pyridoxal-phosphate in the cytosol. HMR_4069 (EC 1.4.3.5), encoded by PNPO. PMID 6088736, 9601034.
- H2O + pyridoxamine-phosphate -> Pi + pyridoxamine in the cytosol. HMR_8724 (EC 3.1.3.74), encoded by PHOSPHO2 or PDXP.
- H2O + O2 + pyridoxamine -> H+ + H2O2 + NH3 + pyridoxal in the cytosol. HMR_4070 (EC 1.4.3.5), encoded by PNPO. PMID 6088736, 9601034.

Genes: SH3BP1, ENSG00000100101, PHOSPHO2, ENSG00000213160, PDXP, PDXK, PNPO